Carnobacterium_maltaromaticum_A40_bc84_testmultiplegenomes (TheMEMOLab/SalmonMicrobialGenomeAtlas_SMGA): Glycolysis / Gluconeogenesis
Organism: Carnobacterium maltaromaticum
15 reactions and 58 genes.
The model file names no subsystems; reactions are grouped by the subsystem or pathway that their identifiers have in BiGG, VMH, KEGG or MetaCyc, so a group may be only a fragment of its pathway.

1. 2 phospho D glycerate hydro lyase phosphoenolpyruvate forming (R_rxn00459), EC 4.2.1.11
   D-Glycerate 2-phosphate ⇌ H2O + Phosphoenolpyruvate  (cytosol)
   Genes: Carnobacterium_maltaromaticum_A40_bc84__testmultiplegenomes.RAST.CDS.2904

2. ATP pyruvate 2 O phosphotransferase (R_rxn00148), EC 2.7.1.40
   ADP + H+ + Phosphoenolpyruvate → ATP + Pyruvate  (cytosol)
   Genes: Carnobacterium_maltaromaticum_A40_bc84__testmultiplegenomes.RAST.CDS.1744

3. pyruvate thiamin diphosphate acetaldehydetransferase decarboxylating (R_rxn00011), EC 1.2.4.1, 2.2.1.6, 4.1.1.1
   H+ + Thiamine diphosphate + Pyruvate → Hydroxy ethyl Thiamin diphosphate + CO2  (cytosol)
   Genes: Carnobacterium_maltaromaticum_A40_bc84__testmultiplegenomes.RAST.CDS.1390 or (Carnobacterium_maltaromaticum_A40_bc84__testmultiplegenomes.RAST.CDS.4157 and Carnobacterium_maltaromaticum_A40_bc84__testmultiplegenomes.RAST.CDS.4158) or Carnobacterium_maltaromaticum_A40_bc84__testmultiplegenomes.RAST.CDS.589 or ((Carnobacterium_maltaromaticum_A40_bc84__testmultiplegenomes.RAST.CDS.1564 or Carnobacterium_maltaromaticum_A40_bc84__testmultiplegenomes.RAST.CDS.1563 or Carnobacterium_maltaromaticum_A40_bc84__testmultiplegenomes.RAST.CDS.1565) and Carnobacterium_maltaromaticum_A40_bc84__testmultiplegenomes.RAST.CDS.1566)

4. R00755 (R_rxn00544), EC 4.1.1.1
   Hydroxy ethyl Thiamin diphosphate → Thiamine diphosphate + Acetaldehyde  (cytosol)
   Genes: Carnobacterium_maltaromaticum_A40_bc84__testmultiplegenomes.RAST.CDS.589

5. ethanol NAD plus oxidoreductase (R_rxn00543), EC 1.1.1.1, 1.1.1.71
   NAD+ + Ethanol ⇌ H+ + NADH + Acetaldehyde  (cytosol)
   Genes: Carnobacterium_maltaromaticum_A40_bc84__testmultiplegenomes.RAST.CDS.621 or Carnobacterium_maltaromaticum_A40_bc84__testmultiplegenomes.RAST.CDS.515 or Carnobacterium_maltaromaticum_A40_bc84__testmultiplegenomes.RAST.CDS.2367 or Carnobacterium_maltaromaticum_A40_bc84__testmultiplegenomes.RAST.CDS.1722 or Carnobacterium_maltaromaticum_A40_bc84__testmultiplegenomes.RAST.CDS.166

6. R03270 (R_rxn02342), EC 1.2.4.1
   Hydroxy ethyl Thiamin diphosphate + Lipoamide → Thiamine diphosphate + S-Acetyldihydrolipoamide  (cytosol)
   Genes: Carnobacterium_maltaromaticum_A40_bc84__testmultiplegenomes.RAST.CDS.1566 and (Carnobacterium_maltaromaticum_A40_bc84__testmultiplegenomes.RAST.CDS.1564 or Carnobacterium_maltaromaticum_A40_bc84__testmultiplegenomes.RAST.CDS.1565 or Carnobacterium_maltaromaticum_A40_bc84__testmultiplegenomes.RAST.CDS.1563)

7. acetyl CoA enzyme N6 dihydrolipoyllysine S acetyltransferase (R_rxn01871), EC 2.3.1.12
   CoA + S-Acetyldihydrolipoamide → Acetyl-CoA + Dihydrolipoamide  (cytosol)
   Genes: Carnobacterium_maltaromaticum_A40_bc84__testmultiplegenomes.RAST.CDS.1570 or Carnobacterium_maltaromaticum_A40_bc84__testmultiplegenomes.RAST.CDS.1569 or Carnobacterium_maltaromaticum_A40_bc84__testmultiplegenomes.RAST.CDS.1567

8. S Lactate NAD plus oxidoreductase (R_rxn00499), EC 1.1.1.27
   NAD+ + L-Lactate ⇌ H+ + Pyruvate + NADH  (cytosol)
   Genes: Carnobacterium_maltaromaticum_A40_bc84__testmultiplegenomes.RAST.CDS.743 or Carnobacterium_maltaromaticum_A40_bc84__testmultiplegenomes.RAST.CDS.556 or Carnobacterium_maltaromaticum_A40_bc84__testmultiplegenomes.RAST.CDS.744 or Carnobacterium_maltaromaticum_A40_bc84__testmultiplegenomes.RAST.CDS.922 or Carnobacterium_maltaromaticum_A40_bc84__testmultiplegenomes.RAST.CDS.1573 or Carnobacterium_maltaromaticum_A40_bc84__testmultiplegenomes.RAST.CDS.1574

9. D glyceraldehyde 3 phosphate aldose ketose isomerase (R_rxn00747), EC 5.3.1.1
   Glyceraldehyde 3-phosphate ⇌ Dihydroxyacetone phosphate  (cytosol)
   Genes: Carnobacterium_maltaromaticum_A40_bc84__testmultiplegenomes.RAST.CDS.2906

10. D glyceraldehyde 3 phosphate NAD plus oxidoreductase phosphorylating (R_rxn00781), EC 1.2.1.12, 1.2.1.59
   Phosphate + NAD+ + Glyceraldehyde 3-phosphate ⇌ H+ + NADH + 3-Phospho-D-glyceroyl phosphate  (cytosol)
   Genes: Carnobacterium_maltaromaticum_A40_bc84__testmultiplegenomes.RAST.CDS.2911 or Carnobacterium_maltaromaticum_A40_bc84__testmultiplegenomes.RAST.CDS.2910

11. ATP 3 phospho D glycerate 1 phosphotransferase (R_rxn01100), EC 2.7.2.3
   ATP + 3-Phospho-D-glycerate ⇌ ADP + 3-Phospho-D-glyceroyl phosphate  (cytosol)
   Genes: Carnobacterium_maltaromaticum_A40_bc84__testmultiplegenomes.RAST.CDS.2909 or Carnobacterium_maltaromaticum_A40_bc84__testmultiplegenomes.RAST.CDS.2908 or Carnobacterium_maltaromaticum_A40_bc84__testmultiplegenomes.RAST.CDS.2907

12. 2 Phospho D glycerate 2 3 phosphomutase (R_rxn01106), EC 5.4.2.1, 5.4.2.11, 5.4.2.12
   D-Glycerate 2-phosphate ⇌ 3-Phospho-D-glycerate  (cytosol)
   Genes: (Carnobacterium_maltaromaticum_A40_bc84__testmultiplegenomes.RAST.CDS.3294 or Carnobacterium_maltaromaticum_A40_bc84__testmultiplegenomes.RAST.CDS.3295) or Carnobacterium_maltaromaticum_A40_bc84__testmultiplegenomes.RAST.CDS.2905

13. Arbutin 6 phosphate glucohydrolase (R_rxn03481), EC 3.2.1.86
   H2O + Arbutin 6-phosphate → Beta D glucose 6 phosphate + Hydroquinone  (cytosol)
   Genes: Carnobacterium_maltaromaticum_A40_bc84__testmultiplegenomes.RAST.CDS.4031 or Carnobacterium_maltaromaticum_A40_bc84__testmultiplegenomes.RAST.CDS.146 or Carnobacterium_maltaromaticum_A40_bc84__testmultiplegenomes.RAST.CDS.3740 or Carnobacterium_maltaromaticum_A40_bc84__testmultiplegenomes.RAST.CDS.1150 or Carnobacterium_maltaromaticum_A40_bc84__testmultiplegenomes.RAST.CDS.3741 or Carnobacterium_maltaromaticum_A40_bc84__testmultiplegenomes.RAST.CDS.3393 or Carnobacterium_maltaromaticum_A40_bc84__testmultiplegenomes.RAST.CDS.224 or Carnobacterium_maltaromaticum_A40_bc84__testmultiplegenomes.RAST.CDS.160 or Carnobacterium_maltaromaticum_A40_bc84__testmultiplegenomes.RAST.CDS.3265 or Carnobacterium_maltaromaticum_A40_bc84__testmultiplegenomes.RAST.CDS.2557 or Carnobacterium_maltaromaticum_A40_bc84__testmultiplegenomes.RAST.CDS.274 or Carnobacterium_maltaromaticum_A40_bc84__testmultiplegenomes.RAST.CDS.275 or Carnobacterium_maltaromaticum_A40_bc84__testmultiplegenomes.RAST.CDS.660 or Carnobacterium_maltaromaticum_A40_bc84__testmultiplegenomes.RAST.CDS.1089 or Carnobacterium_maltaromaticum_A40_bc84__testmultiplegenomes.RAST.CDS.3739 or Carnobacterium_maltaromaticum_A40_bc84__testmultiplegenomes.RAST.CDS.3394 or Carnobacterium_maltaromaticum_A40_bc84__testmultiplegenomes.RAST.CDS.2732 or Carnobacterium_maltaromaticum_A40_bc84__testmultiplegenomes.RAST.CDS.1036 or Carnobacterium_maltaromaticum_A40_bc84__testmultiplegenomes.RAST.CDS.3370 or Carnobacterium_maltaromaticum_A40_bc84__testmultiplegenomes.RAST.CDS.3530 or Carnobacterium_maltaromaticum_A40_bc84__testmultiplegenomes.RAST.CDS.3369 or Carnobacterium_maltaromaticum_A40_bc84__testmultiplegenomes.RAST.CDS.3531 or Carnobacterium_maltaromaticum_A40_bc84__testmultiplegenomes.RAST.CDS.742 or Carnobacterium_maltaromaticum_A40_bc84__testmultiplegenomes.RAST.CDS.862

14. beta D Glucose 6 phosphate ketol isomerase (R_rxn02380), EC 5.3.1.9
   Beta D glucose 6 phosphate ⇌ D-Fructose 6-phosphate  (cytosol)
   Genes: Carnobacterium_maltaromaticum_A40_bc84__testmultiplegenomes.RAST.CDS.1207

15. Salicin 6 phosphate glucohydrolase (R_rxn03482), EC 3.2.1.86
   H2O + salc6p → Beta D glucose 6 phosphate + 2 Hydroxymethyl phenol  (cytosol)
   Genes: Carnobacterium_maltaromaticum_A40_bc84__testmultiplegenomes.RAST.CDS.3369 or Carnobacterium_maltaromaticum_A40_bc84__testmultiplegenomes.RAST.CDS.3370 or Carnobacterium_maltaromaticum_A40_bc84__testmultiplegenomes.RAST.CDS.3530 or Carnobacterium_maltaromaticum_A40_bc84__testmultiplegenomes.RAST.CDS.1036 or Carnobacterium_maltaromaticum_A40_bc84__testmultiplegenomes.RAST.CDS.3394 or Carnobacterium_maltaromaticum_A40_bc84__testmultiplegenomes.RAST.CDS.2732 or Carnobacterium_maltaromaticum_A40_bc84__testmultiplegenomes.RAST.CDS.862 or Carnobacterium_maltaromaticum_A40_bc84__testmultiplegenomes.RAST.CDS.742 or Carnobacterium_maltaromaticum_A40_bc84__testmultiplegenomes.RAST.CDS.3531 or Carnobacterium_maltaromaticum_A40_bc84__testmultiplegenomes.RAST.CDS.3265 or Carnobacterium_maltaromaticum_A40_bc84__testmultiplegenomes.RAST.CDS.160 or Carnobacterium_maltaromaticum_A40_bc84__testmultiplegenomes.RAST.CDS.3393 or Carnobacterium_maltaromaticum_A40_bc84__testmultiplegenomes.RAST.CDS.3741 or Carnobacterium_maltaromaticum_A40_bc84__testmultiplegenomes.RAST.CDS.224 or Carnobacterium_maltaromaticum_A40_bc84__testmultiplegenomes.RAST.CDS.1150 or Carnobacterium_maltaromaticum_A40_bc84__testmultiplegenomes.RAST.CDS.3740 or Carnobacterium_maltaromaticum_A40_bc84__testmultiplegenomes.RAST.CDS.146 or Carnobacterium_maltaromaticum_A40_bc84__testmultiplegenomes.RAST.CDS.4031 or Carnobacterium_maltaromaticum_A40_bc84__testmultiplegenomes.RAST.CDS.3739 or Carnobacterium_maltaromaticum_A40_bc84__testmultiplegenomes.RAST.CDS.1089 or Carnobacterium_maltaromaticum_A40_bc84__testmultiplegenomes.RAST.CDS.660 or Carnobacterium_maltaromaticum_A40_bc84__testmultiplegenomes.RAST.CDS.275 or Carnobacterium_maltaromaticum_A40_bc84__testmultiplegenomes.RAST.CDS.274 or Carnobacterium_maltaromaticum_A40_bc84__testmultiplegenomes.RAST.CDS.2557

Genes: Carnobacterium_maltaromaticum_A40_bc84__testmultiplegenomes.RAST.CDS.1390, Carnobacterium_maltaromaticum_A40_bc84__testmultiplegenomes.RAST.CDS.4157, Carnobacterium_maltaromaticum_A40_bc84__testmultiplegenomes.RAST.CDS.4158, Carnobacterium_maltaromaticum_A40_bc84__testmultiplegenomes.RAST.CDS.589, Carnobacterium_maltaromaticum_A40_bc84__testmultiplegenomes.RAST.CDS.1564, Carnobacterium_maltaromaticum_A40_bc84__testmultiplegenomes.RAST.CDS.1563, Carnobacterium_maltaromaticum_A40_bc84__testmultiplegenomes.RAST.CDS.1565, Carnobacterium_maltaromaticum_A40_bc84__testmultiplegenomes.RAST.CDS.1566, Carnobacterium_maltaromaticum_A40_bc84__testmultiplegenomes.RAST.CDS.1744, Carnobacterium_maltaromaticum_A40_bc84__testmultiplegenomes.RAST.CDS.2904, Carnobacterium_maltaromaticum_A40_bc84__testmultiplegenomes.RAST.CDS.743, Carnobacterium_maltaromaticum_A40_bc84__testmultiplegenomes.RAST.CDS.556, Carnobacterium_maltaromaticum_A40_bc84__testmultiplegenomes.RAST.CDS.744, Carnobacterium_maltaromaticum_A40_bc84__testmultiplegenomes.RAST.CDS.922, Carnobacterium_maltaromaticum_A40_bc84__testmultiplegenomes.RAST.CDS.1573, Carnobacterium_maltaromaticum_A40_bc84__testmultiplegenomes.RAST.CDS.1574, Carnobacterium_maltaromaticum_A40_bc84__testmultiplegenomes.RAST.CDS.621, Carnobacterium_maltaromaticum_A40_bc84__testmultiplegenomes.RAST.CDS.515, Carnobacterium_maltaromaticum_A40_bc84__testmultiplegenomes.RAST.CDS.2367, Carnobacterium_maltaromaticum_A40_bc84__testmultiplegenomes.RAST.CDS.1722, Carnobacterium_maltaromaticum_A40_bc84__testmultiplegenomes.RAST.CDS.166, Carnobacterium_maltaromaticum_A40_bc84__testmultiplegenomes.RAST.CDS.2906, Carnobacterium_maltaromaticum_A40_bc84__testmultiplegenomes.RAST.CDS.2911, Carnobacterium_maltaromaticum_A40_bc84__testmultiplegenomes.RAST.CDS.2910, Carnobacterium_maltaromaticum_A40_bc84__testmultiplegenomes.RAST.CDS.2909, Carnobacterium_maltaromaticum_A40_bc84__testmultiplegenomes.RAST.CDS.2908, Carnobacterium_maltaromaticum_A40_bc84__testmultiplegenomes.RAST.CDS.2907, Carnobacterium_maltaromaticum_A40_bc84__testmultiplegenomes.RAST.CDS.3294, Carnobacterium_maltaromaticum_A40_bc84__testmultiplegenomes.RAST.CDS.3295, Carnobacterium_maltaromaticum_A40_bc84__testmultiplegenomes.RAST.CDS.2905, Carnobacterium_maltaromaticum_A40_bc84__testmultiplegenomes.RAST.CDS.1570, Carnobacterium_maltaromaticum_A40_bc84__testmultiplegenomes.RAST.CDS.1569, Carnobacterium_maltaromaticum_A40_bc84__testmultiplegenomes.RAST.CDS.1567, Carnobacterium_maltaromaticum_A40_bc84__testmultiplegenomes.RAST.CDS.1207, Carnobacterium_maltaromaticum_A40_bc84__testmultiplegenomes.RAST.CDS.4031, Carnobacterium_maltaromaticum_A40_bc84__testmultiplegenomes.RAST.CDS.146, Carnobacterium_maltaromaticum_A40_bc84__testmultiplegenomes.RAST.CDS.3740, Carnobacterium_maltaromaticum_A40_bc84__testmultiplegenomes.RAST.CDS.1150, Carnobacterium_maltaromaticum_A40_bc84__testmultiplegenomes.RAST.CDS.3741, Carnobacterium_maltaromaticum_A40_bc84__testmultiplegenomes.RAST.CDS.3393, Carnobacterium_maltaromaticum_A40_bc84__testmultiplegenomes.RAST.CDS.224, Carnobacterium_maltaromaticum_A40_bc84__testmultiplegenomes.RAST.CDS.160, Carnobacterium_maltaromaticum_A40_bc84__testmultiplegenomes.RAST.CDS.3265, Carnobacterium_maltaromaticum_A40_bc84__testmultiplegenomes.RAST.CDS.2557, Carnobacterium_maltaromaticum_A40_bc84__testmultiplegenomes.RAST.CDS.274, Carnobacterium_maltaromaticum_A40_bc84__testmultiplegenomes.RAST.CDS.275, Carnobacterium_maltaromaticum_A40_bc84__testmultiplegenomes.RAST.CDS.660, Carnobacterium_maltaromaticum_A40_bc84__testmultiplegenomes.RAST.CDS.1089, Carnobacterium_maltaromaticum_A40_bc84__testmultiplegenomes.RAST.CDS.3739, Carnobacterium_maltaromaticum_A40_bc84__testmultiplegenomes.RAST.CDS.3394, Carnobacterium_maltaromaticum_A40_bc84__testmultiplegenomes.RAST.CDS.2732, Carnobacterium_maltaromaticum_A40_bc84__testmultiplegenomes.RAST.CDS.1036, Carnobacterium_maltaromaticum_A40_bc84__testmultiplegenomes.RAST.CDS.3370, Carnobacterium_maltaromaticum_A40_bc84__testmultiplegenomes.RAST.CDS.3530, Carnobacterium_maltaromaticum_A40_bc84__testmultiplegenomes.RAST.CDS.3369, Carnobacterium_maltaromaticum_A40_bc84__testmultiplegenomes.RAST.CDS.3531, Carnobacterium_maltaromaticum_A40_bc84__testmultiplegenomes.RAST.CDS.742, Carnobacterium_maltaromaticum_A40_bc84__testmultiplegenomes.RAST.CDS.862